One subsystem of AGORA 1.03 Peptoniphilus lacrimalis DSM 7455, a genome-scale metabolic model of Peptoniphilus lacrimalis DSM 7455: 18 reactions and 19 genes.

- 1-Pyrroline-4-hydroxy-2-carboxylate + H2O + H+ <-> 2,5-Dioxopentanoate + Ammonium in the cytosol. 1-Pyrroline-4-hydroxy-2-carboxylate aminohydrolase (decyclizing), encoded by g.29655.CDS.984.
- N(2)-acetyl-L-ornithine + Carbamoyl phosphate -> N-Acetyl-L-citrulline + phosphate in the cytosol. N-acetylornithine carbamoyltransferase, encoded by g.29655.CDS.32.
- N(2)-acetyl-L-ornithine + 2-Oxoglutarate <-> 2-acetamido-5-oxopentanoate + L-glutamate(1-) in the cytosol. acetylornithine transaminase (EC 2.6.1.11), encoded by 1122949.3.peg.1453.
- ATP + L-glutamate(1-) -> ADP + L-Glutamate 5-phosphate in the cytosol. glutamate 5-kinase (EC 2.7.2.11), encoded by 1122949.3.peg.1466.
- L-Glutamate 5-phosphate + H+ + NADPH <-> L-Glutamate 5-semialdehyde + NADP+ + phosphate in the cytosol. Glutamate-5-semialdehyde dehydrogenase, reversible, encoded by 1122949.3.peg.1465.
- N(2)-acetyl-L-ornithine + L-glutamate(1-) <-> N-acetyl-L-glutamate(2-) + Ornithine in the cytosol. ornithine transacetylase (EC 2.3.1.35), encoded by 1122949.3.peg.1455 or 1122949.3.peg.1735 or 1122949.3.peg.979.
- N-acetyl-L-glutamate(2-) + ATP -> N-acetyl-L-gamma-glutamyl phosphate(3-) + ADP in the cytosol. acetylglutamate kinase (EC 2.7.2.8), encoded by 1122949.3.peg.1454.
- Ornithine + Succinate -> H2O + N2-Succinyl-L-ornithine in the cytosol. putative succinylornthine synthesis (hypothetical reaction), no gene assigned.
- Carbamoyl phosphate + N2-Succinyl-L-ornithine -> phosphate + N-succinyl-L-citrulline in the cytosol. N-succinyl-L-ornithine transcarbamylase, no gene assigned.
- H2O + N-succinyl-L-citrulline -> L-citrulline + H+ + Succinate in the cytosol. N-succinyl-L-citrulline desuccinylase (spontaneous), no gene assigned.
- Ornithine -> Ammonium + L-proline in the cytosol. ornithine cyclodeaminase (EC 4.3.1.12), encoded by 1122949.3.peg.187.
- NADP+ + L-proline <-> 1-Pyrroline-5-carboxylate + 2 H+ + NADPH in the cytosol. L-ProlineNADP+ 5-oxidoreductase, encoded by 1122949.3.peg.1569.
- NAD+ + L-proline -> 1-Pyrroline-5-carboxylate + 2 H+ + NADH in the cytosol. L-ProlineNAD+ 5-Oxidoreductase (EC 1.5.1.2, 1.5.99.8), encoded by g.29655.CDS.1040.
- L-argininium(1+) + H+ -> agmatinium(2+) + CO2 in the cytosol. arginine decarboxylase (EC 4.1.1.19), encoded by g.29655.CDS.1640.
- 2-Oxoglutarate + erythro-4-hydroxy-L-glutamate(1-) -> 4-hydroxy-2-oxoglutarate(2-) + L-glutamate(1-) in the cytosol. L-Erythro-4-Hydroxyglutamate:2-Oxoglutarate Aminotransferase (EC 2.6.1.23), encoded by g.29655.CDS.601 or g.29655.CDS.1746 or g.29655.CDS.34 or g.29655.CDS.626.
- gamma-glutamyl-gamma-butyraldehyde + H2O + NADP+ <-> gamma-glutamyl-gamma aminobutyric acid + 2 H+ + NADPH in the cytosol. gamma-glutamyl-gamma aminobutyric acid dehydrogenase (EC 1.2.1.-), encoded by g.29655.CDS.1576.
- gamma-glutamyl-gamma-butyraldehyde + H2O + NAD+ <-> gamma-glutamyl-gamma aminobutyric acid + 2 H+ + NADH in the cytosol. Gamma-glutamyl-gamma aminobutyric acid dehydrogenase, NAD, encoded by g.29655.CDS.1576.
- 5-Methylthioadenosine + H2O -> 5-Methylthio-D-ribose + Adenine in the cytosol. methylthioadenosine nucleosidase (EC 3.2.2.16, 3.2.2.9), encoded by g.29655.CDS.1482 and g.29655.CDS.1482.

Subsystem: Arginine and proline metabolism